One subsystem of halo_metacyc_kegg (Halo-GEM), a genome-scale metabolic model of an organism that the file does not name: 3 reactions and 2 genes.

reaction | equation | compartment | EC | gene rule | PMID
deoxyadenosine deaminase | 2'-deoxyadenosine + H+ + H2O => ammonium + 2'-deoxyinosine | system | 3.5.4.4 | TD01GL001707 | -
deoxyinosine phosphorylase | 2'-deoxyinosine + phosphate <=> 2-deoxy-alpha-D-ribose 1-phosphate + hypoxanthine | system | 2.4.2.1 | TD01GL000923 | -
deoxyguanosine phosphorylase | 2'-deoxyguanosine + phosphate <=> 2-deoxy-alpha-D-ribose 1-phosphate + guanine | system | 2.4.2.1 | TD01GL000923 | -

Subsystem: purine deoxyribonucleosides degradation II